Gut microbiome atlas model msp_1528: Vitamin B6 metabolism
Organism: Olsenella sp. An188 (metagenomic species pangenome msp_1528)
6 reactions.
The model file names no subsystems; reactions are grouped by the subsystem or pathway that their identifiers have in BiGG, VMH, KEGG or MetaCyc, so a group may be only a fragment of its pathway.

reaction | equation | compartment | EC | gene rule | PMID
ATP:pyridoxal 5'-phosphotransferase | ATP + Pyridoxal → ADP + Pyridoxal phosphate | cytosol | 2.7.1.35 | - | -
Pyridoxine:NADP+ 4-oxidoreductase | NADPH + H+ + Pyridoxal → NADP + Pyridoxol | cytosol | 1.1.1.65 | - | -
ATP:pyridoxal 5'-phosphotransferase | ATP + Pyridoxol → ADP + Pyridoxine phosphate | cytosol | 2.7.1.35 | - | -
ATP:pyridoxal 5'-phosphotransferase | ATP + PM → ADP + Pyridoxamine phosphate | cytosol | 2.7.1.35 | - | -
O-Phospho-4-hydroxy-L-threonine:2-oxoglutarate aminotransferase | 2-Oxoglutarate + 4-(Phosphonooxy)-threonine ⇌ L-Glutamate + 2-Oxo-3-hydroxy-4-phosphobutanoate | cytosol | 2.6.1.52 | - | -
O-Phospho-4-hydroxy-L-threonine phospho-lyase (adding water) | H2O + 4-(Phosphonooxy)-threonine → Phosphate + H+ + 4-Hydroxy-L-threonine | cytosol | 4.2.3.1 | - | -